One subsystem of BC01_69 (blhansen/GEM_method_review), a genome-scale metabolic model of an organism or community that the file does not name: 3 reactions and 5 genes.
The model file names no subsystems; reactions are grouped by the subsystem or pathway that their identifiers have in BiGG, VMH, KEGG or MetaCyc, so a group may be only a fragment of its pathway.

reaction | equation | compartment | EC | gene rule | PMID
glycine hydroxymethyltransferase, reversible, mitochondrial | L-serine + (6S)-5,6,7,8-tetrahydrofolate(2-) <=> glycine + H2O + (6R)-5,10-methylenetetrahydrofolate(2-) | mitochondrion | 2.1.2.1 | HGNC:10850 or HGNC:10852 | -
5-aminolevulinate synthase | glycine + H+ + succinyl-CoA(5-) => 5-aminolevulinic acid + CO2 + coenzyme A(4-) | mitochondrion | 2.3.1.37 | HGNC:396 or HGNC:397 or HGNC:4188 | -
glycine oxidase, perixosomal | glycine + H2O + dioxygen => glyoxylate + hydrogen peroxide + ammonium | peroxisome | 1.4.3.19, 1.4.3.3 | - | -

Subsystem: Glycine, serine and threonine metabolism